Terpenoid backbone biosynthesis - Azoarcus sp. DN11
KEGG pathway azd00900
Organism: Azoarcus sp. DN11 (Prokaryotes > Bacteria > Betaproteobacteria > Azoarcus)
Genes are placed on KEGG's reference pathway by orthology. The organism may not use every step.
Class: Metabolism > Metabolism of terpenoids and polyketides

Terpenoids, also known as isoprenoids, are a large class of natural products consisting of isoprene (C5) units. There are two biosynthetic pathways, the mevalonate pathway and the non-mevalonate pathway or the MEP/DOXP pathway, for the terpenoid building blocks: isopentenyl diphosphate (IPP) and dimethylallyl diphosphate (DMAPP). The action of prenyltransferases then generates higher-order building blocks: geranyl diphosphate (GPP), farsenyl diphosphate (FPP), and geranylgeranyl diphosphate (GGPP), which are the precursors of monoterpenoids (C10), sesquiterpenoids (C15), and diterpenoids (C20), respectively. Condensation of these building blocks gives rise to the precursors of sterols (C30) and carotenoids (C40). The MEP/DOXP pathway is absent in higher animals and fungi, but in green plants the MEP/DOXP and mevalonate pathways co-exist in separate cellular compartments. The MEP/DOXP pathway, operating in the plastids, is responsible for the formation of essential oil monoterpenes and linalyl acetate, some sesquiterpenes, diterpenes, and carotenoids and phytol. The mevalonate pathway, operating in the cytosol, gives rise to triterpenes, sterols, and most sesquiterpenes.

C5 isoprenoid biosynthesis, non-mevalonate pathway (module M00096, partly present)
(1) D-Glyceraldehyde 3-phosphate + Pyruvate <=> 1-Deoxy-D-xylulose 5-phosphate. Pyruvate + D-Glyceraldehyde 3-phosphate <=> 1-Deoxy-D-xylulose 5-phosphate + CO2 (R05636, EC 2.2.1.7). Catalysed by 1-deoxy-D-xylulose-5-phosphate synthase: CDA09_03290.
(2) 1-Deoxy-D-xylulose 5-phosphate => 2-C-Methyl-D-erythritol 4-phosphate. 2-C-Methyl-D-erythritol 4-phosphate + NADP+ <=> 1-Deoxy-D-xylulose 5-phosphate + NADPH + H+ (R05688, EC 1.1.1.267). Catalysed by 1-deoxy-D-xylulose-5-phosphate reductoisomerase: CDA09_07080.
(3) 2-C-Methyl-D-erythritol 4-phosphate => 4-(Cytidine 5'-diphospho)-2-C-methyl-D-erythritol. 2-C-Methyl-D-erythritol 4-phosphate + CTP <=> 4-(Cytidine 5'-diphospho)-2-C-methyl-D-erythritol + Diphosphate (R05633, EC 2.7.7.60). Catalysed by 2-C-methyl-D-erythritol 4-phosphate cytidylyltransferase: CDA09_12845.
(4) 4-(Cytidine 5'-diphospho)-2-C-methyl-D-erythritol => 2-Phospho-4-(cytidine 5'-diphospho)-2-C-methyl-D-erythritol. 4-(Cytidine 5'-diphospho)-2-C-methyl-D-erythritol + ATP <=> 2-Phospho-4-(cytidine 5'-diphospho)-2-C-methyl-D-erythritol + ADP (R05634, EC 2.7.1.148). Catalysed by 4-diphosphocytidyl-2-C-methyl-D-erythritol kinase: CDA09_04035.
(5) 2-Phospho-4-(cytidine 5'-diphospho)-2-C-methyl-D-erythritol => 2-C-Methyl-D-erythritol 2,4-cyclodiphosphate. 2-Phospho-4-(cytidine 5'-diphospho)-2-C-methyl-D-erythritol <=> 2-C-Methyl-D-erythritol 2,4-cyclodiphosphate + CMP (R05637, EC 4.6.1.12). Catalysed by 2-C-methyl-D-erythritol 2,4-cyclodiphosphate synthase: CDA09_12840.
(6) 2-C-Methyl-D-erythritol 2,4-cyclodiphosphate => 1-Hydroxy-2-methyl-2-butenyl 4-diphosphate. 2-C-Methyl-D-erythritol 2,4-cyclodiphosphate + 2 Reduced ferredoxin <=> 1-Hydroxy-2-methyl-2-butenyl 4-diphosphate + H2O + 2 Oxidized ferredoxin (R08689, EC 1.17.7.1). Catalysed by (E)-4-hydroxy-3-methylbut-2-enyl-diphosphate synthase: CDA09_04420. Alternatively: 1-Hydroxy-2-methyl-2-butenyl 4-diphosphate + H2O + Oxidized flavodoxin <=> 2-C-Methyl-D-erythritol 2,4-cyclodiphosphate + Reduced flavodoxin (R10859, EC 1.17.7.3). Catalysed by (E)-4-hydroxy-3-methylbut-2-enyl-diphosphate synthase: CDA09_04420.
(7) 1-Hydroxy-2-methyl-2-butenyl 4-diphosphate => Isopentenyl diphosphate. 1-Hydroxy-2-methyl-2-butenyl 4-diphosphate + 2 Reduced ferredoxin + 2 H+ <=> Isopentenyl diphosphate + 2 Oxidized ferredoxin + H2O (R05884, EC 1.17.7.4). Catalysed by 4-hydroxy-3-methylbut-2-en-1-yl diphosphate reductase: CDA09_03310.
(8) Isopentenyl diphosphate <=> Dimethylallyl diphosphate. Reaction R01123. No gene is listed for this step.

C10-C20 isoprenoid biosynthesis, bacteria (module M00364, partly present)
(1) Dimethylallyl diphosphate + Isopentenyl diphosphate => Geranyl diphosphate. Dimethylallyl diphosphate + Isopentenyl diphosphate <=> Diphosphate + Geranyl diphosphate (R01658, EC 2.5.1.1). Catalysed by farnesyl diphosphate synthase: CDA09_03295.
(2) Geranyl diphosphate + Isopentenyl diphosphate => trans,trans-Farnesyl diphosphate. Geranyl diphosphate + Isopentenyl diphosphate <=> Diphosphate + trans,trans-Farnesyl diphosphate (R02003, EC 2.5.1.10). Catalysed by farnesyl diphosphate synthase: CDA09_03295.
(3) trans,trans-Farnesyl diphosphate + Isopentenyl diphosphate => Geranylgeranyl diphosphate. Reaction R02061. No gene is listed for this step.

Further reactions
* Acetyl-CoA <=> Acetoacetyl-CoA. 2 Acetyl-CoA <=> CoA + Acetoacetyl-CoA (R00238, EC 2.3.1.9). Catalysed by acetyl-CoA C-acetyltransferase: CDA09_14715, CDA09_09485, CDA09_09525, CDA09_15955, CDA09_09660, CDA09_09265, CDA09_21800, CDA09_20535, CDA09_16970, CDA09_17045, CDA09_02265.
* trans-Anhydromevalonate 5-phosphate => Isopentenyl phosphate. trans-Anhydromevalonate 5-phosphate <=> Isopentenyl phosphate + CO2 (R12895, EC 4.1.1.126). Catalysed by flavin prenyltransferase: CDA09_14625, CDA09_22240.
* 1-Hydroxy-2-methyl-2-butenyl 4-diphosphate => Dimethylallyl diphosphate. Dimethylallyl diphosphate + 2 Oxidized ferredoxin + H2O <=> 1-Hydroxy-2-methyl-2-butenyl 4-diphosphate + 2 Reduced ferredoxin + 2 H+ (R08210, EC 1.17.7.4). Catalysed by 4-hydroxy-3-methylbut-2-en-1-yl diphosphate reductase: CDA09_03310.
* trans,trans-Farnesyl diphosphate => di-trans,poly-cis-Undecaprenyl diphosphate. trans,trans-Farnesyl diphosphate + 8 Isopentenyl diphosphate <=> di-trans,poly-cis-Undecaprenyl diphosphate + 8 Diphosphate (R06447, EC 2.5.1.31). Catalysed by undecaprenyl diphosphate synthase: uppS (CDA09_07070).
* trans,trans-Farnesyl diphosphate => all-trans-Octaprenyl diphosphate. trans,trans-Farnesyl diphosphate + 5 Isopentenyl diphosphate <=> all-trans-Octaprenyl diphosphate + 5 Diphosphate (R09248, EC 2.5.1.90). Catalysed by octaprenyl-diphosphate synthase: CDA09_21570, CDA09_03075.
* S-Farnesyl protein => Protein C-terminal S-farnesyl-L-cysteine. S-Farnesyl protein + H2O <=> Protein C-terminal S-farnesyl-L-cysteine + Peptide (R09845, EC 3.4.24.84). Catalysed by STE24 endopeptidase: CDA09_15945.
